One subsystem of Model Exported from COBRA Toolbox (emilpaulitz/PCM), a genome-scale metabolic model of an organism or community that the file does not name: 15 reactions and 6 genes.

reaction | equation | compartment | EC | gene rule | PMID
L-glutamate:ferredoxin oxidoreductase (transaminating) | alpha-Ketoglutarate, 2-Oxoglutarate + Glutamine + 2 H+, proton + 2 Reduced ferredoxin -> 2 Glutamate + 2 Oxidized ferredoxin | chloroplast | 1.4.7.1 | ATJea_2G40170 | -
L-glutamate:NAD+ oxidoreductase (deaminating) | H2O, water + Glutamate + NAD+ -> NADH + alpha-Ketoglutarate, 2-Oxoglutarate + H+, proton + Ammonia | chloroplast | - | ATJea_5G52320 | -
L-glutamate:ferredoxin oxidoreductase (transaminating) | alpha-Ketoglutarate, 2-Oxoglutarate + Glutamine + 2 H+, proton + 2 Reduced ferredoxin -> 2 Glutamate + 2 Oxidized ferredoxin | chloroplast | 1.4.7.1 | ATJea_5G13080 | -
L-glutamate:ferredoxin oxidoreductase (transaminating) | alpha-Ketoglutarate, 2-Oxoglutarate + Glutamine + 2 H+, proton + 2 Reduced ferredoxin -> 2 Glutamate + 2 Oxidized ferredoxin | chloroplast | 1.4.7.1 | ATJea_5G52320 | -
L-glutamate:NAD+ oxidoreductase (transaminating) | NADH + alpha-Ketoglutarate, 2-Oxoglutarate + Glutamine + H+, proton -> 2 Glutamate + NAD+ | chloroplast | 1.4.1.14 | ATJea_5G52320 | -
L-glutamate:NADP+ oxidoreductase (transaminating) | NADPH + alpha-Ketoglutarate, 2-Oxoglutarate + Glutamine + H+, proton -> NADP+ + 2 Glutamate | chloroplast | 1.4.1.13 | ATJea_5G52320 | -
L-glutamate:NAD+ oxidoreductase (deaminating) (reversible) | NADH + alpha-Ketoglutarate, 2-Oxoglutarate + H+, proton + Ammonia -> H2O, water + Glutamate + NAD+ | chloroplast | - | ATJea_5G52320 | -
carbon-dioxide:ammonia ligase (ADP-forming,carbamate-phosphorylating) | H2O, water + 2 Adenosine 5-triphosphate + CO2, carbon dioxide + Ammonia -> 2 Adenosine 5-diphosphate + Orthophosphate + 3 H+, proton + Carbamoyl phosphate | chloroplast | - | ATJea_1G36610 | -
ATP:carbamate phosphotransferase (reversible) | Adenosine 5-diphosphate + H+, proton + Carbamoyl phosphate -> Adenosine 5-triphosphate + Carbamate | chloroplast | 6.3.5.5 | ATJea_1G36610 | -
ATP:carbamate phosphotransferase | Adenosine 5-triphosphate + Carbamate -> Adenosine 5-diphosphate + H+, proton + Carbamoyl phosphate | chloroplast | 6.3.5.5 | ATJea_1G36610 | -
ATP:carbamate phosphotransferase (reversible) | Adenosine 5-diphosphate + H+, proton + Carbamoyl phosphate -> Adenosine 5-triphosphate + Carbamate | chloroplast | 6.3.5.5 | ATJea_3G36750 | -
ATP:carbamate phosphotransferase | Adenosine 5-triphosphate + Carbamate -> Adenosine 5-diphosphate + H+, proton + Carbamoyl phosphate | chloroplast | 6.3.5.5 | ATJea_3G36750 | -
carbamate hydro-lyase; | H+, proton + Bicarbonate + Cyanate -> Carbamate + CO2, carbon dioxide | chloroplast | - | - | -
carbonate hydro-lyase (carbon-dioxide-forming) (reversible) | H2O, water + CO2, carbon dioxide -> H+, proton + Bicarbonate | chloroplast | 4.2.1.1 | ATJea_3G10560 | -
carbonate hydro-lyase (carbon-dioxide-forming) | H+, proton + Bicarbonate -> H2O, water + CO2, carbon dioxide | chloroplast | 4.2.1.1 | ATJea_3G10560 | -

Subsystem: Nitrogen metabolism